AGORA2 Staphylococcus aureus subsp aureus CIG547: Reactions with no subsystem
Organism: Staphylococcus aureus subsp aureus CIG547
15 reactions and 21 genes.

reaction | equation | compartment | EC | gene rule | PMID
ATPS4: ATP synthase (four protons for one ATP) | ADP [cytosol] + 4 H+ [extracellular space] + phosphate [cytosol] → ATP [cytosol] + H2O [cytosol] + 3 H+ [cytosol] | several | 3.6.3.14 | DH50_RS17400 and unknown gene and DH50_RS17395 and DH50_RS17405 and unknown genes and DH50_RS17390 and DH50_RS17385 | -
CYTBD: cytochrome oxidase bd (ubiquinol-8: 2 protons) | 2 H+ [cytosol] + 0.5 O2 [cytosol] + Ubiquinol-8 [cytosol] → H2O [cytosol] + 2 H+ [extracellular space] + Ubiquinone-8 [cytosol] | several | 1.10.3.14 | 931442.3.1689.peg or 931442.3.1690_19.peg | -
HYD1: hydrogenase (ubiquinone-8: 2 protons) | Hydrogen [cytosol] + 2 H+ [cytosol] + Ubiquinone-8 [cytosol] → 2 H+ [extracellular space] + Ubiquinol-8 [cytosol] | several | 1.12.99.6 | unknown genes and DH50_RS12520 and unknown gene | -
NADH5: NADH dehydrogenase (ubiquinone-8 ) | H+ + NADH + Ubiquinone-8 → NAD+ + Ubiquinol-8 | cytosol | 1.6.5.3 | (DH50_RS11835 or DH50_RS11820) or DH50_RS09650 | -
NO3R1: Nitrate reductase (Ubiquinol-8) | 2 H+ [cytosol] + Nitrate [cytosol] + Ubiquinol-8 [cytosol] → H2O [cytosol] + 2 H+ [extracellular space] + Nitrite [cytosol] + Ubiquinone-8 [cytosol] | several | 1.7.99.4 | 931442.3.231_3.peg or 931442.3.232_4.peg or 931442.3.233_2.peg or 931442.3.234_1.peg | -
NTRIR2x: nitrite Reductase (NADH) | 5 H+ + 3 NADH + Nitrite → 2 H2O + 3 NAD+ + Ammonium | cytosol | 1.7.1.15 | 931442.3.236_52.peg or 931442.3.237_49.peg | -
NTRIR2y: Nitrite reductase (NADP) | 5 H+ + 3 NADPH + Nitrite → 2 H2O + 3 NADP+ + Ammonium | cytosol | 1.7.1.4 | 931442.3.236_52.peg or 931442.3.237_49.peg | -
CYOmq: Cytochrome oxidase, proton pump (Menaquinol) | 4 H+ [cytosol] + Menaquinol 8 [cytosol] + 0.5 O2 [cytosol] → H2O [cytosol] + 4 H+ [extracellular space] + Menaquinone 8 [cytosol] | several | 1.10.3.12 | 931442.3.1662_10.peg or 931442.3.1663_9.peg or 931442.3.1664_11.peg or 931442.3.1665_12.peg | -
NADH10: NADH dehydrogenase (menaquinone-8 & 0 protons) | H+ + Menaquinone 8 + NADH → Menaquinol 8 + NAD+ | cytosol | 1.6.5.3 | (DH50_RS11820 or DH50_RS11835) or DH50_RS09650 | -
CYTBD2: cytochrome oxidase bd (menaquinol-8: 2 protons) | 2 H+ [cytosol] + Menaquinol 8 [cytosol] + 0.5 O2 [cytosol] → H2O [cytosol] + 2 H+ [extracellular space] + Menaquinone 8 [cytosol] | several | 1.10.3.12 | 931442.3.1689.peg or 931442.3.1690_19.peg | -
bio1 | 0.0079397 10-Formyltetrahydrofolate + 0.0079397 2-Demethylmenaquinone 8 + 0.0079397 5-Methyltetrahydrofolate + 0.0079397 acyl carrier protein + 0.0018061 Peptidoglycan polymer (n subunits) + 0.0079397 Adenosylcobalamin + 0.0018061 Anteisoheptadecanoyllipoteichoic acid (n=24), linked, unsubstituted + 0.0018061 Anteisoheptadecanoyllipoteichoic acid (n=24), linked, N-acetyl-D-glucosamine + 0.0018061 Anteisoheptadecanoyllipoteichoic acid (n=24), linked, D-alanine substituted + 0.0018061 Anteisoheptadecanoyllipoteichoic acid (n=24), linked, glucose substituted + 0.26756 L-alanine + 0.0079397 S-Adenosyl-L-methionine + 0.1934 L-arginine + 0.14833 L-asparagine + 0.14833 L-aspartate + 41.2914 ATP + 0.0079397 calcium(2+) + 0.0079397 Chloride + 0.0085871 cardiolipin (tetraoctadecanoyl, n-C18:0) + 0.0085871 cardiolipin (14-methyl-hexadecanoyl, anteiso-C17) + 0.0085871 cardiolipin (15-methyl-hexadecanoyl, iso-C17) + 0.0079397 CoA + 0.0079397 Co2+ + 0.026124 CTP + 0.0079397 Cu2+ + 0.056954 L-cysteine + 0.018089 dATP + 0.0087892 dCTP + 0.0087892 dGTP + DNA replication + 0.018089 dTTP + 0.0079397 FAD + 0.0079397 Fe2+ + 0.0079397 Fe3+ + 0.261 L-glutamine + 0.261 L-glutamate + 0.40933 Glycine + 0.0018061 glycerol teichoic acid (n=45), linked, unsubstituted + 0.0018061 glycerol teichoic acid (n=45), linked, D-ala substituted + 0.0018061 glycerol teichoic acid (n=45), linked, glucose substituted + 0.0079397 Reduced glutathione + 0.042403 GTP + 41.257 H+ + 0.081948 L-histidine + 0.0018061 Isoheptadecanoyllipoteichoic acid (n=24), linked, unsubstituted + 0.0018061 Isoheptadecanoyllipoteichoic acid (n=24), linked, N-acetyl-D-glucosamine + 0.0018061 Isoheptadecanoyllipoteichoic acid (n=24), linked, D-alanine substituted + 0.0018061 Isoheptadecanoyllipoteichoic acid (n=24), linked, glucose substituted + 0.27043 L-isoleucine + 0.0079397 potassium + 0.34746 L-leucine + 0.3237 L-lysine + 0.1135 L-methionine + 0.0079397 magnesium + 0.0079397 Mn2+ + 0.0079397 Menaquinone 8 + 0.0079397 NAD+ + 0.0079397 NADP+ + 0.0085871 phosphatidylethanolamine (dioctadecanoyl, n-C18:0) + 0.0085871 Phosphatidylethanolamine (14-methyl-hexadecanoyl, anteiso-C17) + 0.0085871 Phosphatidylethanolamine (15-methyl-hexadecanoyl, iso-C17) + 0.0085871 Phosphatidylglycerol (dioctadecanoyl, n-C18:0) + 0.0085871 Phosphatidylglycerol (14-methyl-hexadecanoyl, anteiso-C17) + 0.0085871 Phosphatidylglycerol (15-methyl-hexadecanoyl, iso-C17) + 0.17619 L-phenylalanine + 0.0079397 Protoheme + 0.16103 L-proline + Protein biosynthesis + 0.0079397 Putrescine + 0.0079397 Pyridoxal 5-phosphate + 0.0079397 Ubiquinone-8 + 0.0079397 Riboflavin + RNA transcription + 0.21675 L-serine + 0.0079397 Siroheme + 0.0079397 sulfate + 0.0079397 Spermidine + 0.0018061 Stearoyllipoteichoic acid (n=24), linked, unsubstituted + 0.0018061 Stearoyllipoteichoic acid (n=24), linked, N-acetyl-D-glucosamine + 0.0018061 Stearoyllipoteichoic acid (n=24), linked, D-alanine substituted + 0.0018061 Stearoyllipoteichoic acid (n=24), linked, glucose substituted + 0.0018061 minor teichoic acid (acetylgalactosamine glucose phosphate, n=30) + 0.001806 teichuronic acid (GlcA + GalNac, 45 repeating unit) + 0.0079397 5,6,7,8-Tetrahydrofolate + 0.0079397 Thiamine diphosphate + 0.18684 L-threonine + 0.054496 L-tryptophan + 0.11104 L-tyrosine + 0.0018061 Undecaprenyl diphosphate + 0.001806 UDP-D-glucuronate + 0.028225 UTP + 0.30772 L-valine + 0.0079397 Zinc → 0.0072242 Peptidoglycan polymer (n-1 subunits) + 41.257 ADP + 0.0079397 apoprotein + Produced biomass + 0.0079397 Cobinamide + 0.0079397 5,6-Dimethylbenzimidazole + 45.354 H2O + 41.2491 phosphate + 0.1849 Diphosphate | cytosol | - | - | -
NO3R2: Nitrate reductase (Menaquinol-8) | 2 H+ [cytosol] + Menaquinol 8 [cytosol] + Nitrate [cytosol] → H2O [cytosol] + 2 H+ [extracellular space] + Menaquinone 8 [cytosol] + Nitrite [cytosol] | several | 1.7.99.4 | 931442.3.231_3.peg or 931442.3.232_4.peg or 931442.3.233_2.peg or 931442.3.234_1.peg | -
TMAOR1: Trimethylamine N-oxide reductase (menaquinol 8) | H+ + Menaquinol 8 + Trimethylamine N-oxide → H2O + Menaquinone 8 + trimethylamine | cytosol | 1.6.6.9 | - | -
NADH9: NADH dehydrogenase (demethylmenaquinone-8 & 0 protons) | 2-Demethylmenaquinone 8 + H+ + NADH → 2-Demethylmenaquinol 8 + NAD+ | cytosol | 1.6.5.3 | (DH50_RS11820 or DH50_RS11835) or DH50_RS09650 | -
TMAOR2: Trimethylamine N-oxide reductase (demethylmenaquinol 8) | 2-Demethylmenaquinol 8 + H+ + Trimethylamine N-oxide → 2-Demethylmenaquinone 8 + H2O + trimethylamine | cytosol | 1.6.6.9 | - | -